KBase model GCF_000455605.1: Glycolysis / Gluconeogenesis
Organism: Flavobacterium indicum GPTSA100-9 = DSM 17447
15 reactions and 18 genes.
The model file names no subsystems; reactions are grouped by the subsystem or pathway that their identifiers have in BiGG, VMH, KEGG or MetaCyc, so a group may be only a fragment of its pathway.

- ATP + Oxaloacetate -> ADP + CO2 + Phosphoenolpyruvate in the cytosol. ATP:oxaloacetate carboxy-lyase (transphosphorylating;phosphoenolpyruvate-forming) (EC 4.1.1.49), encoded by KQS_RS13115.
- ATP + Pyruvate <-> ADP + Phosphoenolpyruvate + H+ in the cytosol. ATP:pyruvate 2-O-phosphotransferase (EC 2.7.1.40), encoded by KQS_RS13450.
- 2-Phospho-D-glycerate <-> H2O + Phosphoenolpyruvate in the cytosol. 2-phospho-D-glycerate hydro-lyase (phosphoenolpyruvate-forming) (EC 4.2.1.11), encoded by KQS_RS02930.
- NAD + Phosphate + Glyceraldehyde3-phosphate <-> NADH + H+ + 1,3-Bisphospho-D-glycerate in the cytosol. D-Glyceraldehyde-3-phosphate:NAD+ oxidoreductase(phosphorylating) (EC 1.2.1.12, 1.2.1.59), encoded by KQS_RS06615 and KQS_RS10110 and KQS_RS10545.
- ATP + 3-Phosphoglycerate <-> ADP + 1,3-Bisphospho-D-glycerate in the cytosol. ATP:3-phospho-D-glycerate 1-phosphotransferase (EC 2.7.2.3), encoded by KQS_RS00115.
- H2O + NAD + Acetaldehyde -> NADH + Acetate + 2 H+ in the cytosol. Acetaldehyde:NAD+ oxidoreductase (EC 1.2.1.3, 1.2.1.5), encoded by KQS_RS05255.
- ATP + CoA + Acetate <-> PPi + AMP + Acetyl-CoA + H+ in the cytosol. Acetate:CoA ligase (AMP-forming) (EC 6.2.1.1), encoded by KQS_RS06840 and KQS_RS06845.
- Acetyl-CoA + Dihydrolipoamide <-> CoA + S-Acetyldihydrolipoamide in the cytosol. acetyl-CoA:enzyme N6-(dihydrolipoyl)lysine S-acetyltransferase (EC 2.3.1.12), encoded by KQS_RS03170.
- Lipoamide + 2-Hydroxyethyl-ThPP <-> TPP + S-Acetyldihydrolipoamide in the cytosol. 2-(alpha-Hydroxyethyl)thiamine diphosphate:lipoamide (EC 1.2.4.1), encoded by KQS_RS03165 and KQS_RS02325.
- Pyruvate + TPP + H+ -> CO2 + 2-Hydroxyethyl-ThPP in the cytosol. pyruvate:thiamin diphosphate acetaldehydetransferase (decarboxylating) (EC 1.2.4.1, 2.2.1.6, 4.1.1.1), encoded by KQS_RS05775 or (KQS_RS03165 and KQS_RS02325).
- Glyceraldehyde3-phosphate <-> Glycerone-phosphate in the cytosol. D-glyceraldehyde-3-phosphate aldose-ketose-isomerase (EC 5.3.1.1), encoded by KQS_RS04025.
- 2-Phospho-D-glycerate <-> 3-Phosphoglycerate in the cytosol. 2-Phospho-D-glycerate 2,3-phosphomutase (EC 5.4.2.1, 5.4.2.11, 5.4.2.12), encoded by KQS_RS11500.
- Glucose-1-phosphate <-> D-glucose-6-phosphate in the cytosol. alpha-D-Glucose 1-phosphate 1,6-phosphomutase (EC 5.4.2.2, 5.4.2.5), encoded by KQS_RS09170.
- D-glucose-6-phosphate <-> beta-D-Glucose 6-phosphate in the cytosol. alpha-D-Glucose 6-phosphate ketol-isomerase (EC 5.1.3.15, 5.3.1.9), encoded by KQS_RS13550.
- beta-D-Glucose 6-phosphate <-> D-fructose-6-phosphate in the cytosol. beta-D-Glucose 6-phosphate ketol-isomerase (EC 5.3.1.9), encoded by KQS_RS13550.

Genes: KQS_RS13115, KQS_RS03165, KQS_RS02325, KQS_RS13450, KQS_RS06615, KQS_RS10110, KQS_RS10545, KQS_RS05255, KQS_RS13550, KQS_RS04025, KQS_RS03170, KQS_RS00115, KQS_RS11500, KQS_RS05775, KQS_RS02930, KQS_RS06840, KQS_RS06845, KQS_RS09170